One subsystem of EMBL GEMs Micromonospora aurantiaca ATCC 27029, a genome-scale metabolic model of Micromonospora aurantiaca ATCC 27029: 20 reactions and 25 genes.
The model file names no subsystems; reactions are grouped by the subsystem or pathway that their identifiers have in BiGG, VMH, KEGG or MetaCyc, so a group may be only a fragment of its pathway.

1. 3-deoxy-D-arabino-heptulosonate 7-phosphate synthetase, EC 2.5.1.54
   D-Erythrose 4-phosphate + H2O + Phosphoenolpyruvate => 2-Dehydro-3-deoxy-D-arabino-heptonate 7-phosphate + Phosphate  (cytosol)
   Genes: WP_013287641.1 or WP_030271308.1

2. 3-dehydroquinate synthase, EC 4.2.3.4
   2-Dehydro-3-deoxy-D-arabino-heptonate 7-phosphate => 3-Dehydroquinate + Phosphate  (cytosol)
   Genes: WP_013285501.1 or WP_013285623.1

3. 3-dehydroquinate dehydratase, irreversible, EC 4.2.1.10
   3-Dehydroquinate => 3-Dehydroshikimate + H2O  (cytosol)
   Genes: WP_013285502.1 or WP_013285616.1

4. Shikimate dehydrogenase, EC 1.1.1.282
   3-Dehydroshikimate + H+ + Nicotinamide adenine dinucleotide phosphate - reduced <=> Nicotinamide adenine dinucleotide phosphate + Shikimate  (cytosol)
   Genes: WP_013285496.1

5. Shikimate kinase, EC 2.7.1.71
   ATP + Shikimate => ADP + H+ + Shikimate 5-phosphate  (cytosol)
   Genes: WP_013285498.1

6. 3-phosphoshikimate 1-carboxyvinyltransferase, EC 2.5.1.19
   Phosphoenolpyruvate + Shikimate 5-phosphate <=> 5-O-(1-Carboxyvinyl)-3-phosphoshikimate + Phosphate  (cytosol)
   Genes: WP_013288377.1 or WP_013288434.1

7. Chorismate synthase, EC 4.2.3.5
   5-O-(1-Carboxyvinyl)-3-phosphoshikimate => Chorismate + Phosphate  (cytosol)
   Genes: WP_013285497.1

8. Anthranilate synthase, EC 4.1.3.27
   Chorismate + L-Glutamine => Anthranilate + L-Glutamate + H+ + Pyruvate  (cytosol)
   Genes: WP_013284648.1 or WP_013285753.1 or WP_013287556.1 or (WP_013285753.1 and WP_013285754.1)

9. Anthranilate phosphoribosyltransferase, EC 2.4.2.18
   Anthranilate + 5-Phospho-alpha-D-ribose 1-diphosphate => Diphosphate + N-(5-Phospho-D-ribosyl)anthranilate  (cytosol)
   Genes: WP_013285753.1 or WP_013287697.1

10. Phosphoribosylanthranilate isomerase (irreversible), EC 5.3.1.24
   N-(5-Phospho-D-ribosyl)anthranilate => 1-(2-Carboxyphenylamino)-1-deoxy-D-ribulose 5-phosphate  (cytosol)
   Genes: WP_013287578.1

11. Indole-3-glycerol-phosphate synthase, EC 4.1.1.48
   1-(2-Carboxyphenylamino)-1-deoxy-D-ribulose 5-phosphate + H+ => C'-(3-Indolyl)-glycerol 3-phosphate + CO2 + H2O  (cytosol)
   Genes: WP_013287553.1

12. Tryptophan synthase (indoleglycerol phosphate), EC 4.2.1.20
   C'-(3-Indolyl)-glycerol 3-phosphate + L-Serine => Glyceraldehyde 3-phosphate + H2O + L-Tryptophan  (cytosol)
   Genes: WP_013287551.1 and WP_013287552.1

13. Tryptophan synthase (indoleglycerol phosphate), EC 4.2.1.20
   C'-(3-Indolyl)-glycerol 3-phosphate => Glyceraldehyde 3-phosphate + Indole  (cytosol)
   Genes: WP_013287551.1 and WP_013287552.1

14. Tryptophan synthase (indole), EC 4.2.1.20
   Indole + L-Serine => H2O + L-Tryptophan  (cytosol)
   Genes: WP_013285745.1 or (WP_013287551.1 and WP_013287552.1)

15. Phenylalanine transaminase, EC 2.6.1.9
   2-Oxoglutarate + L-Phenylalanine <=> L-Glutamate + Phenylpyruvate  (cytosol)
   Genes: WP_013287570.1 or WP_013288211.1 or WP_013289378.1

16. Tyrosine transaminase, EC 2.6.1.1, 2.6.1.5, 2.6.1.57
   2-Oxoglutarate + L-Tyrosine <=> 3-(4-Hydroxyphenyl)pyruvate + L-Glutamate  (cytosol)
   Genes: WP_013287570.1 or WP_013288211.1

17. Indolepyruvate ferredoxin oxidoreductase (hydroxyphenylpyvurate)
   3-(4-Hydroxyphenyl)pyruvate + Coenzyme A + Ferredoxin (oxidized form 4:2) <=> CO2 + H+ + 4 Hydroxyphenylacetyl CoA C29H42N7O18P3S + Ferredoxin (reduced form 4:2)  (cytosol)

18. Chorismate mutase, EC 5.4.99.5
   Chorismate => Prephenate  (cytosol)

19. Prephenate dehydrogenase, EC 1.3.1.12
   Nicotinamide adenine dinucleotide + Prephenate => 3-(4-Hydroxyphenyl)pyruvate + CO2 + Nicotinamide adenine dinucleotide - reduced  (cytosol)
   Genes: WP_013288434.1

20. Prephenate dehydratase, EC 4.2.1.91
   H+ + Prephenate => CO2 + H2O + Phenylpyruvate  (cytosol)
   Genes: WP_013289312.1

Subsystem: Tyrosine, Tryptophan, and Phenylalanine Metabolism